One subsystem of AGORA2 Acinetobacter baumannii ABNIH23, a genome-scale metabolic model of Acinetobacter baumannii ABNIH23, version 2.01: 11 reactions and 8 genes.

1. acyl-carrier protein synthase, EC 2.7.8.7
   apoprotein + CoA → acyl carrier protein + H+ + adenosine 3,5-bismonophosphate(4-)  (cytosol)

2. 3-methyl-2-oxobutanoate hydroxymethyltransferase, EC 2.1.2.11
   3-methyl-2-oxobutanoate + H2O + 5,10-Methylenetetrahydrofolate → 2-Dehydropantoate + 5,6,7,8-Tetrahydrofolate  (cytosol)
   Genes: 1094487.3.625.peg

3. 2 dehydropantoate 2 reductase, EC 1.1.1.169
   2-Dehydropantoate + H+ + NADPH ⇌ NADP+ + (R)-Pantoate  (cytosol)
   Genes: ABNIH23_RS37730

4. pantothenate synthase, EC 6.3.2.1
   beta-alanine + ATP + (R)-Pantoate → AMP + H+ + (R)-Pantothenate + Diphosphate  (cytosol)
   Genes: 1094487.3.626.peg

5. Pantothenate Kinase, EC 2.7.1.33
   ATP + (R)-Pantothenate → D-4-Phosphopantothenate + ADP + H+  (cytosol)
   Genes: 1094487.3.673_9.peg

6. Phosphopantothenate-Cysteine Ligase, EC 6.3.2.-, 6.3.2.5
   D-4-Phosphopantothenate + ATP + L-cysteine → N-((R)-4-Phosphopantothenoyl)-L-cysteine + AMP + H+ + Diphosphate  (cytosol)
   Genes: ABNIH23_RS35050

7. Phosphopantothenoylcysteine Decarboxylase, EC 4.1.1.36
   N-((R)-4-Phosphopantothenoyl)-L-cysteine + H+ → CO2 + Pantetheine 4-phosphate  (cytosol)
   Genes: 1094487.3.2941.peg

8. Phosphopantetheine Adenylyltransferase (Ec 2.7.7.3)
   ATP + H+ + Pantetheine 4-phosphate → Dephospho-CoA + Diphosphate  (cytosol)
   Genes: 1094487.3.2378_15.peg

9. Dephospho Coenzyme A Kinase, EC 2.7.1.24
   ATP + Dephospho-CoA → ADP + CoA + H+  (cytosol)
   Genes: 1094487.3.460_12.peg

10. ATP:Pantothenate 4-Phosphotransferase, EC 2.7.1.33
   ATP + pantetheine ⇌ ADP + H+ + Pantetheine 4-phosphate  (cytosol)
   Genes: 1094487.3.673_9.peg

11. (R)-4-Phosphopantothenate:L-Cysteine Ligase Ec:6.3.2.5
   D-4-Phosphopantothenate + CTP + L-cysteine → N-((R)-4-Phosphopantothenoyl)-L-cysteine + CMP + H+ + Diphosphate  (cytosol)
   Genes: 1094487.3.2941.peg

Subsystem: CoA synthesis